UDP-N-acetyl-D-galactosamine biosynthesis II in Bifidobacterium catenulatum DSM 16992 = JCM 1194 = LMG 11043
Subsystem of Generated by homology with MetaCyc database (JunGeng/Microbiota-D3), a genome-scale metabolic model of Bifidobacterium catenulatum DSM 16992 = JCM 1194 = LMG 11043. It holds 3 reactions and 3 genes.

1. glucokinase;alpha-D-glucopyranose 6-kinase;ATP:D-glucose 6-phosphotransferase;hexokinase, EC 2.7.1.1, 2.7.1.2
   ATP + D-Glucose -> ADP + D-glucose-6-phosphate + H+  (system)
   Genes: BBCT_RS06070 [WP_033512471.1]

2. phosphohexose isomerase;phosphoglucose isomerase;glucose-6-phosphate isomerase;Glucose-6-phosphate isomerase;glucose 6-phosphate isomerase, EC 5.3.1.9
   D-glucose-6-phosphate <-> beta-D-fructofuranose 6-phosphate  (system)
   Genes: pgi [WP_003836153.1]

3. UDP-N-acetylglucosamine pyrophosphorylase;N-acetylglucosamine-1-phosphate uridylyltransferase;N-acetylglucosamine-1-phosphate uridyltransferase;UDP-N-acetylglucosamine diphosphorylase, EC 2.7.7.23
   N-acetyl-alpha-D-glucosamine 1-phosphate + H+ + UTP -> diphosphate + UDP-N-acetyl-alpha-D-glucosamine  (system)
   Genes: glmU [WP_003834917.1]